Cardiolipin Biosynthesis CL(18:1(11Z)/22:5(4Z,7Z,10Z,13Z,16Z)/20:4(5Z,8Z,11Z,14Z)/18:1(9Z)) (SMP0078974, PW079990)

Organism: Bos taurus
Category: Metabolite Pathway / Metabolic
Propagated by homology from SMP0028776

Description:
Cardiolipin (CL) is an important component of the inner mitochondrial membrane where it constitutes about 20% of the total lipid composition. It is essential for the optimal function of numerous enzymes that are involved in mitochondrial energy metabolism. (Wikipedia) Cardiolipin biosynthesis occurs mainly in the mitochondria, but there also exists an alternative synthesis route for CDP-diacylglycerol that takes place in the endoplasmic reticulum. This second route may supplement this pathway. All membrane-localized enzymes are coloured dark green in the image. First, dihydroxyacetone phosphate (or glycerone phosphate) from glycolysis is used by the cytosolic enzyme glycerol-3-phosphate dehydrogenase [NAD(+)] to synthesize sn-glycerol 3-phosphate. Second, the mitochondrial outer membrane enzyme glycerol-3-phosphate acyltransferase esterifies an acyl-group to the sn-1 position of sn-glycerol 3-phosphate to form 1-acyl-sn-glycerol 3-phosphate (lysophosphatidic acid or LPA). Third, the enzyme 1-acyl-sn-glycerol-3-phosphate acyltransferase converts LPA into phosphatidic acid (PA or 1,2-diacyl-sn-glycerol 3-phosphate) by esterifying an acyl-group to the sn-2 position of the glycerol backbone. PA is then transferred to the inner mitochondrial membrane to continue cardiolipin synthesis. Fourth, magnesium-dependent phosphatidate cytidylyltransferase catalyzes the conversion of PA into CDP-diacylglycerol. Fifth, CDP-diacylglycerol--glycerol-3-phosphate 3-phosphatidyltransferase synthesizes phosphatidylglycerophosphate (PGP). Sixth, phosphatidylglycerophosphatase and protein-tyrosine phosphatase dephosphorylates PGP to form phosphatidylglycerol (PG). Last, cardiolipin synthase catalyzes the synthesis of cardiolipin by transferring a phosphatidyl group from a second CDP-diacylglycerol to PG. It requires a divalent metal cation cofactor.

Steps:
1. NADH + Dihydroxyacetone phosphate + Hydrogen Ion => NAD + Glycerol 3-phosphate; enzyme: Glycerol-3-phosphate dehydrogenase [NAD(+)], cytoplasmic (GPD1)
2. Glycerol 3-phosphate + cis-Vaccenoyl-CoA => Coenzyme A + LPA(18:1(11Z)/0:0); enzyme: Dihydroxyacetone phosphate acyltransferase (GNPAT)
3. Osbondoyl-CoA + LPA(18:1(11Z)/0:0) => Coenzyme A + PA(18:1(11Z)/22:5(4Z,7Z,10Z,13Z,16Z)); enzyme: 1-acyl-sn-glycerol-3-phosphate acyltransferase delta (AGPAT4)
4. Transport: PA(18:1(11Z)/22:5(4Z,7Z,10Z,13Z,16Z)) [Mitochondrial Outer Membrane] => PA(18:1(11Z)/22:5(4Z,7Z,10Z,13Z,16Z)) [Mitochondrial Inner Membrane]
5. Cytidine triphosphate + PA(18:1(11Z)/22:5(4Z,7Z,10Z,13Z,16Z)) => CDP-DG(18:1(11Z)/22:5(4Z,7Z,10Z,13Z,16Z)) + Pyrophosphate; enzyme: Phosphatidate cytidylyltransferase 2 (CDS2); EC 2.7.7.41
6. CDP-DG(18:1(11Z)/22:5(4Z,7Z,10Z,13Z,16Z)) + Glycerol 3-phosphate => Cytidine monophosphate + PGP(18:1(11Z)/22:5(4Z,7Z,10Z,13Z,16Z)); enzyme: CDP-diacylglycerol--glycerol-3-phosphate 3-phosphatidyltransferase, mitochondrial (PGS1); EC 2.7.8.5
7. Water + PGP(18:1(11Z)/22:5(4Z,7Z,10Z,13Z,16Z)) => PG(18:1(11Z)/22:5(4Z,7Z,10Z,13Z,16Z)) + Phosphate; enzyme: Protein tyrosine phosphatase, mitochondrial 1 (PTPMT1)
8. PG(18:1(11Z)/22:5(4Z,7Z,10Z,13Z,16Z)) + CDP-DG(20:4(5Z,8Z,11Z,14Z)/18:1(9Z)) => Cytidine monophosphate + CL(18:1(11Z)/22:5(4Z,7Z,10Z,13Z,16Z)/20:4(5Z,8Z,11Z,14Z)/18:1(9Z)); enzyme: CRLS1 protein (CRLS1)

Linked pathways:
Glycolysis via Dihydroxyacetone phosphate

Proteins:
Glycerol-3-phosphate dehydrogenase [NAD(+)], cytoplasmic (GPD1, Q5EA88); Phosphatidate cytidylyltransferase 2 (CDS2, A0JNC1); Dihydroxyacetone phosphate acyltransferase (GNPAT, A4IF87); CDP-diacylglycerol--glycerol-3-phosphate 3-phosphatidyltransferase, mitochondrial (PGS1, Q2KJ28); CRLS1 protein (CRLS1, A5PJS7); Protein tyrosine phosphatase, mitochondrial 1 (PTPMT1, Q2NKZ7); 1-acyl-sn-glycerol-3-phosphate acyltransferase delta (AGPAT4, Q5E9R2)

Metabolites:
CDP-DG(18:1(11Z)/22:5(4Z,7Z,10Z,13Z,16Z)); CDP-DG(20:4(5Z,8Z,11Z,14Z)/18:1(9Z)); CL(18:1(11Z)/22:5(4Z,7Z,10Z,13Z,16Z)/20:4(5Z,8Z,11Z,14Z)/18:1(9Z)); Coenzyme A; Cytidine monophosphate; Cytidine triphosphate; Dihydroxyacetone phosphate; Glycerol 3-phosphate; Hydrogen Ion; LPA(18:1(11Z)/0:0); NAD; NADH; Osbondoyl-CoA; PA(18:1(11Z)/22:5(4Z,7Z,10Z,13Z,16Z)); PG(18:1(11Z)/22:5(4Z,7Z,10Z,13Z,16Z)); PGP(18:1(11Z)/22:5(4Z,7Z,10Z,13Z,16Z)); Phosphate; Pyrophosphate; Water; cis-Vaccenoyl-CoA

References:
PMID 22409430, PMID 16305752, PMID 19393038